One subsystem of Gut microbiome atlas model msp_0065, a genome-scale metabolic model of [Ruminococcus] sp. CAG:17 / Blautia sp. 2789STDY5608880 (metagenomic species pangenome msp_0065): 6 reactions.
The model file names no subsystems; reactions are grouped by the subsystem or pathway that their identifiers have in BiGG, VMH, KEGG or MetaCyc, so a group may be only a fragment of its pathway.

- NADH + 2 H+ + Hydroxylamine => H2O + NAD + NH3 in the cytosol. Ammonia:(acceptor) oxidoreductase (EC 1.7.1.10, 1.7.99.1), no gene assigned.
- ADP + Carbamoylphosphate => ATP + H+ + Carbamate in the cytosol. ATP:carbamate phosphotransferase (EC 2.7.2.2), no gene assigned.
- 2 H+ + Carbamate <=> CO2 + NH3 in the cytosol. carbamate hydro-lyase (EC 4.2.1.104), no gene assigned.
- H+ + H2CO3 + Cyanate => CO2 + Carbamate in the cytosol. Cyanate C-N-lyase (EC 4.2.1.104), no gene assigned.
- 16 H2O + 16 ATP + N2 + 8 Reducedferredoxin <=> 16 ADP + 16 Phosphate + 2 NH3 + 6 H+ + 8 Oxidizedferredoxin + H2 in the cytosol. reduced ferredoxin:dinitrogen oxidoreductase (ATP-hydrolysing) (EC 1.18.6.1), no gene assigned.
- O2 + FMNH2 + Ethylnitronate => H2O + FMN + Acetaldehyde + Nitrite in the cytosol. ethylnitronate:oxygen 2-oxidoreductase (nitrite-forming) (EC 1.13.12.16), no gene assigned.

Subsystem: Nitrogen metabolism